Glucosinolate biosynthesis in Moraxella catarrhalis RH4
Subsystem of 749219.3 (emmamglass/Bacterial_Pathogens_GENRE_Database), a genome-scale metabolic model of Moraxella catarrhalis RH4. It holds 6 reactions and 1 gene.
The model file names no subsystems; reactions are grouped by the subsystem or pathway that their identifiers have in BiGG, VMH, KEGG or MetaCyc, so a group may be only a fragment of its pathway.
The model names genes by KEGG entries, such as mct:MCR_1025. These are probably homologs, not this organism's own genes.

- 2-(2'-Methylthio)ethylmalate ⇌ 3-(2'-Methylthio)ethylmalate in the cytosol. 2-(2'-methylthio)ethylmalate hydroxymutase (EC 5.4.4.-), encoded by mct:MCR_1025.
- 2-(7'-Methylthio)heptylmalate ⇌ 3-(7'-Methylthio)heptylmalate in the cytosol. 2-(3'-methylthio)heptylmalate hydroxymutase (EC 5.4.4.-), encoded by mct:MCR_1025.
- 2-(4'-Methylthio)butylmalate ⇌ 3-(4'-Methylthio)butylmalate in the cytosol. 2-(3'-methylthio)butylmalate hydroxymutase (EC 5.4.4.-), encoded by mct:MCR_1025.
- 2-(5'-Methylthio)pentylmalate ⇌ 3-(5'-Methylthio)pentylmalate in the cytosol. 2-(3'-methylthio)pentylmalate hydroxymutase (EC 5.4.4.-), encoded by mct:MCR_1025.
- 2-(6'-Methylthio)hexylmalate ⇌ 3-(6'-Methylthio)hexylmalate in the cytosol. 2-(3'-methylthio)hexylmalate hydroxymutase (EC 5.4.4.-), encoded by mct:MCR_1025.
- 2-(3'-Methylthio)propylmalate ⇌ 3-(3'-Methylthio)propylmalate in the cytosol. 2-(3'-methylthio)propylmalate hydroxymutase (EC 5.4.4.-), encoded by mct:MCR_1025.